P. pastoris model iMT1026 v3 (edkerk/pcSecYeastSpecies): Sphingolipid Metabolism
Organism: Komagataella phaffii GS115
69 reactions and 16 genes.

1. Ceramidase (cer1_16) (CERASE116), EC 3.5.1.23
   H2O + Ceramide-1 (Sphinganine:n-C16:0) => Hexadecanoate + Sphinganine  (cytosol)
   Genes: PAS_chr2-2_0252 or PAS_c034_0025

2. Ceramide-1 synthase (24C) (CERS124), EC 2.3.1.24
   Sphinganine + Tetracosanoyl-CoA => H+ + CoA + Ceramide-1 (Sphinganine:n-C24:0)  (cytosol)
   Genes: PAS_chr1-1_0358 or PAS_chr2-2_0193

3. Ceramidase (cer1_24) (CERASE124), EC 3.5.1.23
   H2O + Ceramide-1 (Sphinganine:n-C24:0) => Sphinganine + tetracosanoate  (cytosol)
   Genes: PAS_chr2-2_0252 or PAS_c034_0025

4. Ceramide-1 synthase (26C) (CERS126), EC 2.3.1.24
   Sphinganine + Hexacosanoyl-CoA => H+ + CoA + Ceramide-1 (Sphinganine:n-C26:0)  (cytosol)
   Genes: PAS_chr1-1_0358 or PAS_chr2-2_0193

5. Ceramidase (cer1_26) (CERASE126), EC 3.5.1.23
   H2O + Ceramide-1 (Sphinganine:n-C26:0) => Sphinganine + hexacosanoate  (cytosol)
   Genes: PAS_chr2-2_0252 or PAS_c034_0025

6. Phytosphingosine synthesis (PSPHS), EC 1.14.13.169
   H+ + Oxygen + NADPH + Sphinganine => H2O + NADP + Phytosphingosine  (cytosol)
   Genes: PAS_chr3_0425

7. Ceramide-2 synthase (24C) (CERS224), EC 2.3.1.24
   Tetracosanoyl-CoA + Phytosphingosine => H+ + CoA + Phytoceramide(C18:C24)  (cytosol)
   Genes: PAS_chr1-1_0358 or PAS_chr2-2_0193

8. Ceramide-3 synthase (24C) (CERS324)
   H+ + Oxygen + NADPH + Phytoceramide(C18:C24) => H2O + NADP + Ceramide-3 (Phytosphingosine:n-C24:0OH)  (cytosol)
   Genes: PAS_chr3_0535

9. Inositol phosphorylceramide synthase (ceramide-3, 24C), yeast-specific (IPCS324_PP)
   phosphatidyl-1D-myo-inositol, yeast-specific + Ceramide-3 (Phytosphingosine:n-C24:0OH) => 1,2-Diacylglycerol, yeast-specific + Inositol phosphorylceramide, ceramide-3 (24C), yeast-specific  (cytosol)
   Genes: PAS_chr2-2_0330

10. inositol phosphorylceramide, ceramide-3 (24C) phospholipase C (IPC324PLC_PP)
   H2O + Inositol phosphorylceramide, ceramide-3 (24C), yeast-specific => H+ + 1D-myo-Inositol 1-phosphate + Ceramide-3 (Phytosphingosine:n-C24:0OH)  (cytosol)
   Genes: PAS_chr4_0866

11. Inositol phosphorylceramide synthase (ceramide-2, 24C), yeast-specific (IPCS224_PP)
   phosphatidyl-1D-myo-inositol, yeast-specific + Phytoceramide(C18:C24) => 1,2-Diacylglycerol, yeast-specific + Inositol phosphorylceramide, ceramide-2 (24C), yeast-specific  (cytosol)
   Genes: PAS_chr2-2_0330

12. inositol phosphorylceramide, ceramide-2 (24C) phospholipase C (IPC224PLC_PP)
   H2O + Inositol phosphorylceramide, ceramide-2 (24C), yeast-specific => H+ + 1D-myo-Inositol 1-phosphate + Phytoceramide(C18:C24)  (cytosol)
   Genes: PAS_chr4_0866

13. Ceramidase (cer2_24) (CERASE224), EC 3.5.1.23
   H2O + Phytoceramide(C18:C24) => tetracosanoate + Phytosphingosine  (cytosol)
   Genes: PAS_chr2-2_0252 or PAS_c034_0025

14. Ceramide-2 synthase (26C) (CERS226), EC 2.3.1.24
   Hexacosanoyl-CoA + Phytosphingosine => H+ + CoA + Phytoceramide(C18:C26)  (cytosol)
   Genes: PAS_chr1-1_0358 or PAS_chr2-2_0193

15. Ceramide-3 synthase (26C) (CERS326)
   H+ + Oxygen + NADPH + Phytoceramide(C18:C26) => H2O + NADP + Ceramide-3 (Phytosphingosine:n-C26:0OH)  (cytosol)
   Genes: PAS_chr3_0535

16. Inositol phosphorylceramide synthase (ceramide-3, 26C), yeast-specific (IPCS326_PP)
   phosphatidyl-1D-myo-inositol, yeast-specific + Ceramide-3 (Phytosphingosine:n-C26:0OH) => 1,2-Diacylglycerol, yeast-specific + Inositol phosphorylceramide, ceramide-3 (26C), yeast-specific  (cytosol)
   Genes: PAS_chr2-2_0330

17. inositol phosphorylceramide, ceramide-3 (26C) phospholipase C (IPC326PLC_PP)
   H2O + Inositol phosphorylceramide, ceramide-3 (26C), yeast-specific => H+ + 1D-myo-Inositol 1-phosphate + Ceramide-3 (Phytosphingosine:n-C26:0OH)  (cytosol)
   Genes: PAS_chr4_0866

18. Inositol phosphoryceramide synthase (ceramide-2, 26C), yeast-specific (IPCS226_PP)
   phosphatidyl-1D-myo-inositol, yeast-specific + Phytoceramide(C18:C26) => 1,2-Diacylglycerol, yeast-specific + Inositol phosphorylceramide, ceramide-2 (26C), yeast-specific  (cytosol)
   Genes: PAS_chr2-2_0330

19. inositol phosphorylceramide, ceramide-2 (26C) phospholipase C (IPC226PLC_PP)
   H2O + Inositol phosphorylceramide, ceramide-2 (26C), yeast-specific => H+ + 1D-myo-Inositol 1-phosphate + Phytoceramide(C18:C26)  (cytosol)
   Genes: PAS_chr4_0866

20. Ceramidase (cer2_26) (CERASE226), EC 3.5.1.23
   H2O + Phytoceramide(C18:C26) => hexacosanoate + Phytosphingosine  (cytosol)
   Genes: PAS_chr2-2_0252 or PAS_c034_0025

21. sphingolipid long chain base kinase (phytosphingosine) (SLCBK2), EC 2.7.1.91
   ATP + Phytosphingosine => H+ + ADP + Phytosphingosine 1-phosphate  (cytosol)
   Genes: PAS_chr3_0399

22. phytosphingosine phosphate lyase (PSPHPL), EC 4.1.2.27
   Phytosphingosine 1-phosphate => Ethanolamine phosphate + 2-Hydroxy-hexadecanal  (cytosol)
   Genes: PAS_chr4_0598

23. sphingolipid long chain base kinase (sphinganine) (SLCBK1), EC 2.7.1.91
   ATP + Sphinganine => H+ + ADP + Sphinganine 1-phosphate  (cytosol)
   Genes: PAS_chr3_0399

24. sphinganine phosphate lyase (SPHPL), EC 4.1.2.27
   Sphinganine 1-phosphate => Ethanolamine phosphate + Hexadecanal  (cytosol)
   Genes: PAS_chr4_0598

25. hexadecanal:NADP+ delta2-oxidoreductase (HXDCEALR), EC 1.3.1.27
   H+ + NADPH + Hexadecenal <=> NADP + Hexadecanal  (cytosol)
   Genes: PAS_chr2-1_0072

26. Ceramide-1 hydroxylase (26C) (CERH126), EC 1.14.13.169
   H+ + Oxygen + NADPH + Ceramide-1 (Sphinganine:n-C26:0) => H2O + NADP + Phytoceramide(C18:C26)  (cytosol)
   Genes: PAS_chr3_0425

27. Ceramide-2' synthase (26C) (CERS2d26)
   H+ + Oxygen + NADPH + Ceramide-1 (Sphinganine:n-C26:0) => H2O + NADP + Ceramide-2' (Sphinganine:n-C26:0OH)  (cytosol)
   Genes: PAS_chr3_0535

28. Inositol phosphorylceramide synthase (ceramide-1, 26C), yeast-specific (IPCS126_PP)
   Ceramide-1 (Sphinganine:n-C26:0) + phosphatidyl-1D-myo-inositol, yeast-specific => 1,2-Diacylglycerol, yeast-specific + Inositol phosphorylceramide, ceramide-1 (26C), yeast-specific  (cytosol)
   Genes: PAS_chr2-2_0330

29. inositol phosphorylceramide, ceramide-1 (26C) phospholipase C (IPC126PLC_PP)
   H2O + Inositol phosphorylceramide, ceramide-1 (26C), yeast-specific => H+ + 1D-myo-Inositol 1-phosphate + Ceramide-1 (Sphinganine:n-C26:0)  (cytosol)
   Genes: PAS_chr4_0866

30. Ceramide-1 hydroxylase (24C) (CERH124), EC 1.14.13.169
   H+ + Oxygen + NADPH + Ceramide-1 (Sphinganine:n-C24:0) => H2O + NADP + Phytoceramide(C18:C24)  (cytosol)
   Genes: PAS_chr3_0425

31. Ceramide-2' synthase (24C) (CERS2d24)
   H+ + Oxygen + NADPH + Ceramide-1 (Sphinganine:n-C24:0) => H2O + NADP + Ceramide-2' (Sphinganine:n-C24:0OH)  (cytosol)
   Genes: PAS_chr3_0535

32. Inositol phosphorylceramide synthase (ceramide-1, 24C), yeast-specific (IPCS124_PP)
   Ceramide-1 (Sphinganine:n-C24:0) + phosphatidyl-1D-myo-inositol, yeast-specific => 1,2-Diacylglycerol, yeast-specific + Inositol phosphorylceramide, ceramide-1 (24C), yeast-specific  (cytosol)
   Genes: PAS_chr2-2_0330

33. inositol phosphorylceramide, ceramide-1 (24C) phospholipase C (IPC124PLC_PP)
   H2O + Inositol phosphorylceramide, ceramide-1 (24C), yeast-specific => H+ + 1D-myo-Inositol 1-phosphate + Ceramide-1 (Sphinganine:n-C24:0)  (cytosol)
   Genes: PAS_chr4_0866

34. Ceramidase (cer1_18) (CERASE118), EC 3.5.1.23
   H2O + Ceramide-1 (Sphinganine:n-C18:0) => octadecanoate + Sphinganine  (cytosol)
   Genes: PAS_chr2-2_0252 or PAS_c034_0025

35. Ceramidase (cer16d4) (CERASE16d4), EC 3.5.1.23
   H2O + Ceramide-1 (Sphinganine:n-C16:1) => Hexadecanoate + sphingosine  (cytosol)
   Genes: PAS_chr2-2_0252 or PAS_c034_0025

36. Sphingosine kinase (SPHK21c), EC 2.7.1.91
   ATP + sphingosine => H+ + ADP + sphingosine 1-phosphate  (cytosol)
   Genes: PAS_chr3_0399

37. Sphingosine phosphate lyase (SGPL12), EC 4.1.2.27
   sphingosine 1-phosphate => Ethanolamine phosphate + Hexadecenal  (cytosol)
   Genes: PAS_chr4_0598

38. Ceramidase (cer18d4) (CERASE18d4), EC 3.5.1.23
   H2O + Ceramide-1 (Sphinganine:n-C18:1) => octadecanoate + sphingosine  (cytosol)
   Genes: PAS_chr2-2_0252 or PAS_c034_0025

39. sphingoid base-phosphate phosphatase (sphingosine 1-phosphate), endoplasmic reticulum (SBPP3er), EC 3.1.3.4
   H2O + sphingosine 1-phosphate => Phosphate + sphingosine  (endoplasmic Reticulum)
   Genes: PAS_chr3_0597

40. mannose-(inositol-P)2-ceramide synthase (ceramide-1, 24C), yeast-specific (MIP2CS124_PP)
   phosphatidyl-1D-myo-inositol, yeast-specific + mannose-inositol phosphorylceramide, ceramide-1 (24C), yeast-specific => 1,2-Diacylglycerol, yeast-specific + mannose-(inositol-P)2-ceramide, ceramide-1 (24C), yeast-specific  (cytosol)
   Genes: PAS_chr3_0735

41. Mannose-(inositol-P)2-ceramide, ceramide-1 (24C) phospholipase C (MIP2C124PLC_PP)
   H2O + mannose-(inositol-P)2-ceramide, ceramide-1 (24C), yeast-specific => H+ + Ceramide-1 (Sphinganine:n-C24:0) + Mannose-(inositol-P)2  (cytosol)
   Genes: PAS_chr4_0866

42. mannose-(inositol-P)2-ceramide synthase (ceramide-1, 26C), yeast-specific (MIP2CS126_PP)
   phosphatidyl-1D-myo-inositol, yeast-specific + mannose-inositol phosphorylceramide, ceramide-1 (26C), yeast-specific => 1,2-Diacylglycerol, yeast-specific + mannose-(inositol-P)2-ceramide, ceramide-1 (26C), yeast-specific  (cytosol)
   Genes: PAS_chr3_0735

43. Mannose-(inositol-P)2-ceramide, ceramide-1 (26C) phospholipase C (MIP2C126PLC_PP)
   H2O + mannose-(inositol-P)2-ceramide, ceramide-1 (26C), yeast-specific => H+ + Ceramide-1 (Sphinganine:n-C26:0) + Mannose-(inositol-P)2  (cytosol)
   Genes: PAS_chr4_0866

44. mannose-(inositol-P)2-ceramide synthase (ceramide-2, 26C), yeast specific (MIP2CS224_PP)
   phosphatidyl-1D-myo-inositol, yeast-specific + mannose-inositol phosphorylceramide, ceramide-2 (24C), yeast-specific => 1,2-Diacylglycerol, yeast-specific + mannose-(inositol-P)2-ceramide, ceramide-2 (24C), yeast-specific  (cytosol)
   Genes: PAS_chr3_0735

45. Mannose-(inositol-P)2-ceramide, ceramide-2 (24C) phospholipase C (MIP2C224PLC_PP)
   H2O + mannose-(inositol-P)2-ceramide, ceramide-2 (24C), yeast-specific => H+ + Phytoceramide(C18:C24) + Mannose-(inositol-P)2  (cytosol)
   Genes: PAS_chr4_0866

46. mannose-(inositol-P)2-ceramide synthase (ceramide-2, 24C), yeast-specific (MIP2CS226_PP)
   phosphatidyl-1D-myo-inositol, yeast-specific + mannose-inositol phosphorylceramide, ceramide-2 (26C), yeast-specific => 1,2-Diacylglycerol, yeast-specific + mannose-(inositol-P)2-ceramide, ceramide-2 (26C), yeast-specific  (cytosol)
   Genes: PAS_chr3_0735

47. Mannose-(inositol-P)2-ceramide, ceramide-2 (26C) phospholipase C (MIP2C226PLC_PP)
   H2O + mannose-(inositol-P)2-ceramide, ceramide-2 (26C), yeast-specific => H+ + Phytoceramide(C18:C26) + Mannose-(inositol-P)2  (cytosol)
   Genes: PAS_chr4_0866

48. mannose-(inositol-P)2-ceramide synthase (ceramide-3, 24C), yeast specific (MIP2CS324_PP)
   phosphatidyl-1D-myo-inositol, yeast-specific + mannose-inositol phosphorylceramide, ceramide-3 (24C), yeast-specific => 1,2-Diacylglycerol, yeast-specific + mannose-(inositol-P)2-ceramide, ceramide-3 (24C), yeast-specific  (cytosol)
   Genes: PAS_chr3_0735

49. Mannose-(inositol-P)2-ceramide, ceramide-3 (24C) phospholipase C (MIP2C324PLC_PP)
   H2O + mannose-(inositol-P)2-ceramide, ceramide-3 (24C), yeast-specific => H+ + Ceramide-3 (Phytosphingosine:n-C24:0OH) + Mannose-(inositol-P)2  (cytosol)
   Genes: PAS_chr4_0866

50. mannose-(inositol-P)2-ceramide synthase (ceramide-3, 26C), yeast-specific (MIP2CS326_PP)
   phosphatidyl-1D-myo-inositol, yeast-specific + mannose-inositol phosphorylceramide, ceramide-3 (26C) => 1,2-Diacylglycerol, yeast-specific + mannose-(inositol-P)2-ceramide, ceramide-3 (26C), yeast-specific  (cytosol)
   Genes: PAS_chr3_0735

51. Mannose-(inositol-P)2-ceramide, ceramide-3 (26C) phospholipase C (MIP2C326PLC_PP)
   H2O + mannose-(inositol-P)2-ceramide, ceramide-3 (26C), yeast-specific => H+ + Ceramide-3 (Phytosphingosine:n-C26:0OH) + Mannose-(inositol-P)2  (cytosol)
   Genes: PAS_chr4_0866

52. Mannose-inositol phosphorylceramide, ceramide-1 (24C) phospholipase C (MIPC124PLC_PP)
   H2O + mannose-inositol phosphorylceramide, ceramide-1 (24C), yeast-specific => H+ + Ceramide-1 (Sphinganine:n-C24:0) + mannose-1D-myo-Inositol 1-phosphate  (cytosol)
   Genes: PAS_chr4_0866

53. Mannose-inositol phosphorylceramide, ceramide-1 (26C) phospholipase C (MIPC126PLC_PP)
   H2O + mannose-inositol phosphorylceramide, ceramide-1 (26C), yeast-specific => H+ + Ceramide-1 (Sphinganine:n-C26:0) + mannose-1D-myo-Inositol 1-phosphate  (cytosol)
   Genes: PAS_chr4_0866

54. Mannose-inositol phosphorylceramide, ceramide-2 (24C) phospholipase C (MIPC224PLC_PP)
   H2O + mannose-inositol phosphorylceramide, ceramide-2 (24C), yeast-specific => H+ + Phytoceramide(C18:C24) + mannose-1D-myo-Inositol 1-phosphate  (cytosol)
   Genes: PAS_chr4_0866

55. Mannose-inositol phosphorylceramide, ceramide-2 (26C) phospholipase C (MIPC226PLC_PP)
   H2O + mannose-inositol phosphorylceramide, ceramide-2 (26C), yeast-specific => H+ + Phytoceramide(C18:C26) + mannose-1D-myo-Inositol 1-phosphate  (cytosol)
   Genes: PAS_chr4_0866

56. Mannose-inositol phosphorylceramide, ceramide-3 (24C) phospholipase C (MIPC324PLC_PP)
   H2O + mannose-inositol phosphorylceramide, ceramide-3 (24C), yeast-specific => H+ + Ceramide-3 (Phytosphingosine:n-C24:0OH) + mannose-1D-myo-Inositol 1-phosphate  (cytosol)
   Genes: PAS_chr4_0866

57. Mannose-inositol phosphorylceramide, ceramide-3 (26C) phospholipase C (MIPC326PLC_PP)
   H2O + mannose-inositol phosphorylceramide, ceramide-3 (26C) => H+ + Ceramide-3 (Phytosphingosine:n-C26:0OH) + mannose-1D-myo-Inositol 1-phosphate  (cytosol)
   Genes: PAS_chr4_0866

58. sphingoid base-phosphate phosphatase (phytosphingosine 1-phosphate), endoplasmic reticulum (SBPP2er), EC 3.1.3
   H2O + Phytosphingosine 1-phosphate => Phosphate + Phytosphingosine  (endoplasmic Reticulum)
   Genes: PAS_chr3_0597

59. Ceramide-2 synthase (24C), endoplasmic reticular (CERS224er)
   Tetracosanoyl-CoA + Phytosphingosine => H+ + CoA + Phytoceramide(C18:C24)  (endoplasmic Reticulum)
   Genes: PAS_chr1-1_0358 or PAS_chr2-2_0252

60. alkaline ceramidase (ceramide-2), endoplasmic reticulum (CERASE224er), EC 3.5.1.23
   H+ + CoA + Phytoceramide(C18:C24) => Tetracosanoyl-CoA + Phytosphingosine  (endoplasmic Reticulum)
   Genes: PAS_chr2-2_0252

61. Ceramide-2 synthase (26C), endoplasmic reticular (CERS226er)
   Hexacosanoyl-CoA + Phytosphingosine => H+ + CoA + Phytoceramide(C18:C26)  (endoplasmic Reticulum)
   Genes: PAS_chr1-1_0358 or PAS_chr2-2_0252

62. alkaline ceramidase (ceramide-2), endoplasmic reticulum (CERASE226er), EC 3.5.1.23
   H+ + CoA + Phytoceramide(C18:C26) => Hexacosanoyl-CoA + Phytosphingosine  (endoplasmic Reticulum)
   Genes: PAS_chr2-2_0252

63. Ceramide-1 synthase (26C), endoplasmic reticular (CERS126er), EC 2.3.1.24
   Sphinganine + Hexacosanoyl-CoA => H+ + CoA + Ceramide-1 (Sphinganine:n-C26:0)  (endoplasmic Reticulum)
   Genes: PAS_chr1-1_0358 or PAS_chr2-2_0252

64. alkaline ceramidase (ceramide-1), endoplasmic reticulum (CERASE126er), EC 3.5.1.23
   H+ + CoA + Ceramide-1 (Sphinganine:n-C26:0) => Sphinganine + Hexacosanoyl-CoA  (endoplasmic Reticulum)
   Genes: PAS_chr2-2_0252

65. Ceramide-1 synthase (24C), endoplasmic reticular (CERS124er), EC 2.3.1.24
   Sphinganine + Tetracosanoyl-CoA => H+ + CoA + Ceramide-1 (Sphinganine:n-C24:0)  (endoplasmic Reticulum)
   Genes: PAS_chr1-1_0358 or PAS_chr2-2_0252

66. alkaline ceramidase (ceramide-1), endoplasmic reticulum (CERASE124er), EC 3.5.1.23
   H+ + CoA + Ceramide-1 (Sphinganine:n-C24:0) => Sphinganine + Tetracosanoyl-CoA  (endoplasmic Reticulum)
   Genes: PAS_chr2-2_0252

67. sphingoid base-phosphate phosphatase (sphinganine 1-phosphatase), endoplasmic reticulum (SBPP1er), EC 3.1.3.4, 3.1.3.-
   H2O + Sphinganine 1-phosphate => Phosphate + Sphinganine  (endoplasmic Reticulum)
   Genes: PAS_chr3_0597

68. serine C-palmitoyltransferase (SERPT), EC 2.3.1.50
   H+ + L-Serine + Palmitoyl-CoA => CO2 + CoA + 3-Dehydrosphinganine  (cytosol)
   Genes: PAS_FragB_0040 and PAS_chr3_0733

69. 3-Dehydrosphinganine reductase (3DSPHR), EC 1.1.1.102
   H+ + NADPH + 3-Dehydrosphinganine => NADP + Sphinganine  (cytosol)
   Genes: PAS_chr1-4_0149